Cysteine and methionine metabolism in Blattabacterium sp. (Mastotermes darwiniensis) str. MADAR
Subsystem of KBase model GCF_000233435.1, a genome-scale metabolic model of Blattabacterium sp. (Mastotermes darwiniensis) str. MADAR. It holds 8 reactions and 4 genes.
The model file names no subsystems; reactions are grouped by the subsystem or pathway that their identifiers have in BiGG, VMH, KEGG or MetaCyc, so a group may be only a fragment of its pathway.

- Acetyl-CoA + L-Serine -> CoA + O-Acetyl-L-serine in the cytosol. acetyl-CoA:L-serine O-acetyltransferase (EC 2.3.1.30), encoded by MADAR_RS01675. KEGG R00586.
- H2S + O-Acetyl-L-serine -> Acetate + L-Cysteine in the cytosol. O3-acetyl-L-serine:hydrogen-sulfide 2-amino-2-carboxyethyltransferase (EC 2.5.1.47, 2.5.1.65), encoded by MADAR_RS01670. KEGG R00897.
- H+ + H2S + phosphoserine -> Phosphate + L-Cysteine in the cytosol. O-phospho-L-serine:hydrogen-sulfide 2-amino-2-carboxyethyltransferase (EC 2.5.1.65), no gene assigned. KEGG R07274.
- Succinyl-CoA + L-Homoserine -> CoA + O-Succinyl-L-homoserine in the cytosol. Succinyl-CoA:L-homoserine O-succinyltransferase (EC 2.3.1.46), no gene assigned. KEGG R01777.
- H2S + O-Succinyl-L-homoserine -> Succinate + Homocysteine in the cytosol. O4-succinyl-L-homoserine:hydrogen sulfide S-(3-amino-3-carboxypropyl)transferase (EC 2.5.1.-, 2.5.1.48), no gene assigned. KEGG R01288.
- Homocysteine + 5-Methyltetrahydropteroyltri-L-glutamate <-> L-Methionine + Tetrahydropteroyltri-L-glutamate in the cytosol. 5-Methyltetrahydropteroyltri-L-glutamate:L-homocysteine S-methyltransferase (EC 2.1.1.14), encoded by MADAR_RS02450. KEGG R04405.
- H2O + ATP + L-Methionine -> Phosphate + PPi + S-Adenosyl-L-methionine + H+ in the cytosol. ATP:L-methionine S-adenosyltransferase (EC 2.5.1.6), encoded by MADAR_RS00395. KEGG R00177.
- H2O + O-Succinyl-L-homoserine -> NH3 + Succinate + H+ + 2-Oxobutyrate in the cytosol. O-Succinyl-L-homoserine succinate-lyase (deaminating; 2-oxobutanoate-forming) (EC 2.5.1.48, 4.3.1.-), no gene assigned. KEGG R00999.

Genes: MADAR_RS01675, MADAR_RS01670, MADAR_RS02450, MADAR_RS00395